lane122s000531_bin.1.o (franciscozorrilla/soil_auxo): Membrane Lipid Metabolism
Organism: an organism or community that the file does not name
40 reactions and 19 genes.
The model file names no subsystems; reactions are grouped by the subsystem or pathway that their identifiers have in BiGG, VMH, KEGG or MetaCyc, so a group may be only a fragment of its pathway.

1. Acetyl-CoA acyltransferase (hexadecanoyl-CoA), (r) (ACACT8r)
   3-Oxooctadecanoyl-CoA + CoA <-> Acetyl-CoA + Palmitoyl-CoA (n-C16:0CoA)  (cytosol)
   Genes: k141_179_flag_1_multi_180_9957_len_502919_31

2. Acetyl-CoA C-acetyltransferase (ACACT1r), EC 2.3.1.9
   2 Acetyl-CoA <-> Acetoacetyl-CoA + CoA  (cytosol)
   Genes: k141_103_flag_1_multi_176_0000_len_79598_16 or k141_179_flag_1_multi_180_9957_len_502919_31

3. 3-hydroxyacyl-CoA dehydrogenase (acetoacetyl-CoA) (HACD1), EC 1.1.1.35
   Acetoacetyl-CoA + H+ + NADH <-> (S)-3-Hydroxybutanoyl-CoA + NAD+  (cytosol)
   Genes: k141_160_flag_0_multi_181_9858_len_305387_282 or k141_180_flag_0_multi_176_9869_len_322756_81

4. 3-hydroxyacyl-CoA dehydratase (3-hydroxybutanoyl-CoA) (ECOAH1), EC 4.2.1.150, 4.2.1.17, 4.2.1.55
   (S)-3-Hydroxybutanoyl-CoA <-> Crotonoyl-CoA + H2O  (cytosol)
   Genes: k141_153_flag_0_multi_176_9833_len_253373_138 or k141_180_flag_0_multi_176_9869_len_322756_30 or k141_6_flag_0_multi_177_7752_len_19041_15

5. Acetyl-CoA C-acyltransferase (butanoyl-CoA) (r) (ACACT2r), EC 2.3.1.16, 2.3.1.9
   Acetyl-CoA + Butanoyl-CoA <-> 3-Oxohexanoyl-CoA + CoA  (cytosol)
   Genes: k141_179_flag_1_multi_180_9957_len_502919_31

6. 3-hydroxyacyl-CoA dehydrogenase (3-oxohexanoyl-CoA) (HACD2), EC 1.1.1.211, 1.1.1.35
   3-Oxohexanoyl-CoA + H+ + NADH <-> (S)-3-Hydroxyhexanoyl-CoA + NAD+  (cytosol)
   Genes: k141_160_flag_0_multi_181_9858_len_305387_282 or k141_180_flag_0_multi_176_9869_len_322756_81

7. 3-hydroxyacyl-CoA dehydratase (3-hydroxyhexanoyl-CoA) (ECOAH2), EC 4.2.1.17, 4.2.1.74
   (S)-3-Hydroxyhexanoyl-CoA <-> H2O + Trans-Hex-2-enoyl-CoA  (cytosol)
   Genes: k141_153_flag_0_multi_176_9833_len_253373_138 or k141_180_flag_0_multi_176_9869_len_322756_30 or k141_6_flag_0_multi_177_7752_len_19041_15

8. Acyl-CoA dehydrogenase (hexanoyl-CoA) (ACOAD2f), EC 1.3.99.3
   FAD + Hexanoyl-CoA (n-C6:0CoA) <-> FADH2 + Trans-Hex-2-enoyl-CoA  (cytosol)
   Genes: k141_153_flag_0_multi_176_9833_len_253373_202 or k141_179_flag_1_multi_180_9957_len_502919_30 or k141_180_flag_0_multi_176_9869_len_322756_80 or k141_6_flag_0_multi_177_7752_len_19041_14

9. Acetyl-CoA C-acyltransferase (hexanoyl-CoA) (r) (ACACT3r), EC 2.3.1.9
   Acetyl-CoA + Hexanoyl-CoA (n-C6:0CoA) <-> 3-Oxooctanoyl-CoA + CoA  (cytosol)
   Genes: k141_179_flag_1_multi_180_9957_len_502919_31

10. 3-hydroxyacyl-CoA dehydrogenase (3-oxooctanoyl-CoA) (HACD3), EC 1.1.1.211, 1.1.1.35
   3-Oxooctanoyl-CoA + H+ + NADH <-> (S)-3-Hydroxyoctanoyl-CoA + NAD+  (cytosol)
   Genes: k141_160_flag_0_multi_181_9858_len_305387_282 or k141_180_flag_0_multi_176_9869_len_322756_81

11. 3-hydroxyacyl-CoA dehydratase (3-hydroxyoctanoyl-CoA) (ECOAH3), EC 4.2.1.17, 4.2.1.74
   (S)-3-Hydroxyoctanoyl-CoA <-> H2O + Trans-Oct-2-enoyl-CoA  (cytosol)
   Genes: k141_153_flag_0_multi_176_9833_len_253373_138 or k141_180_flag_0_multi_176_9869_len_322756_30 or k141_6_flag_0_multi_177_7752_len_19041_15

12. Acyl-CoA dehydrogenase (octanoyl-CoA) (ACOAD3f), EC 1.3.3.6, 1.3.8.7, 1.3.8.8, 1.3.99.-, 1.3.99.3
   FAD + Octanoyl-CoA (n-C8:0CoA) <-> FADH2 + Trans-Oct-2-enoyl-CoA  (cytosol)
   Genes: k141_153_flag_0_multi_176_9833_len_253373_202 or k141_179_flag_1_multi_180_9957_len_502919_30 or k141_180_flag_0_multi_176_9869_len_322756_80 or k141_6_flag_0_multi_177_7752_len_19041_14

13. Acetyl-CoA C-acyltransferase (octanoyl-CoA) (r) (ACACT4r), EC 2.3.1.16, 2.3.1.9
   Acetyl-CoA + Octanoyl-CoA (n-C8:0CoA) <-> 3-Oxodecanoyl-CoA + CoA  (cytosol)
   Genes: k141_179_flag_1_multi_180_9957_len_502919_31

14. 3-hydroxyacyl-CoA dehydrogenase (3-oxodecanoyl-CoA) (HACD4), EC 1.1.1.211, 1.1.1.35
   3-Oxodecanoyl-CoA + H+ + NADH <-> (S)-3-Hydroxydecanoyl-CoA + NAD+  (cytosol)
   Genes: k141_160_flag_0_multi_181_9858_len_305387_282 or k141_180_flag_0_multi_176_9869_len_322756_81

15. 3-hydroxyacyl-CoA dehydratase (3-hydroxydecanoyl-CoA) (ECOAH4), EC 4.2.1.17, 4.2.1.74
   (S)-3-Hydroxydecanoyl-CoA <-> Trans-Dec-2-enoyl-CoA + H2O  (cytosol)
   Genes: k141_153_flag_0_multi_176_9833_len_253373_138 or k141_180_flag_0_multi_176_9869_len_322756_30 or k141_6_flag_0_multi_177_7752_len_19041_15

16. Acyl-CoA dehydrogenase (decanoyl-CoA) (ACOAD4f), EC 1.3.99.3
   Decanoyl-CoA (n-C10:0CoA) + FAD <-> Trans-Dec-2-enoyl-CoA + FADH2  (cytosol)
   Genes: k141_153_flag_0_multi_176_9833_len_253373_202 or k141_179_flag_1_multi_180_9957_len_502919_30 or k141_180_flag_0_multi_176_9869_len_322756_80 or k141_6_flag_0_multi_177_7752_len_19041_14

17. Acetyl-CoA C-acyltransferase (decanoyl-CoA) (r) (ACACT5r), EC 2.3.1.9
   Acetyl-CoA + Decanoyl-CoA (n-C10:0CoA) <-> 3-Oxododecanoyl-CoA + CoA  (cytosol)
   Genes: k141_179_flag_1_multi_180_9957_len_502919_31

18. 3-hydroxyacyl-CoA dehydrogenase (3-oxododecanoyl-CoA) (HACD5), EC 1.1.1.211, 1.1.1.35
   3-Oxododecanoyl-CoA + H+ + NADH <-> (S)-3-Hydroxydodecanoyl-CoA + NAD+  (cytosol)
   Genes: k141_160_flag_0_multi_181_9858_len_305387_282 or k141_180_flag_0_multi_176_9869_len_322756_81

19. 3-hydroxyacyl-CoA dehydratase (3-hydroxydodecanoyl-CoA) (ECOAH5), EC 4.2.1.17, 4.2.1.74
   (S)-3-Hydroxydodecanoyl-CoA <-> Trans-Dodec-2-enoyl-CoA + H2O  (cytosol)
   Genes: k141_153_flag_0_multi_176_9833_len_253373_138 or k141_180_flag_0_multi_176_9869_len_322756_30 or k141_6_flag_0_multi_177_7752_len_19041_15

20. Acyl-CoA dehydrogenase (dodecanoyl-CoA) (ACOAD5f), EC 1.3.3.6, 1.3.8.7, 1.3.8.8, 1.3.99.-, 1.3.99.3
   Dodecanoyl-CoA (n-C12:0CoA) + FAD <-> Trans-Dodec-2-enoyl-CoA + FADH2  (cytosol)
   Genes: k141_153_flag_0_multi_176_9833_len_253373_202 or k141_179_flag_1_multi_180_9957_len_502919_30 or k141_180_flag_0_multi_176_9869_len_322756_80 or k141_6_flag_0_multi_177_7752_len_19041_14

21. Acetyl-CoA C-acyltransferase (dodecanoyl-CoA) (r) (ACACT6r), EC 2.3.1.16, 2.3.1.9
   Acetyl-CoA + Dodecanoyl-CoA (n-C12:0CoA) <-> 3-Oxotetradecanoyl-CoA + CoA  (cytosol)
   Genes: k141_179_flag_1_multi_180_9957_len_502919_31

22. 3-hydroxyacyl-CoA dehydrogenase (3-oxotetradecanoyl-CoA) (HACD6), EC 1.1.1.211, 1.1.1.35
   3-Oxotetradecanoyl-CoA + H+ + NADH <-> (S)-3-Hydroxytetradecanoyl-CoA + NAD+  (cytosol)
   Genes: k141_160_flag_0_multi_181_9858_len_305387_282 or k141_180_flag_0_multi_176_9869_len_322756_81

23. 3-hydroxyacyl-CoA dehydratase (3-hydroxytetradecanoyl-CoA) (ECOAH6), EC 4.2.1.17, 4.2.1.74
   (S)-3-Hydroxytetradecanoyl-CoA <-> H2O + Trans-Tetradec-2-enoyl-CoA  (cytosol)
   Genes: k141_153_flag_0_multi_176_9833_len_253373_138 or k141_180_flag_0_multi_176_9869_len_322756_30 or k141_6_flag_0_multi_177_7752_len_19041_15

24. Acyl-CoA dehydrogenase (tetradecanoyl-CoA) (ACOAD6f), EC 1.3.3.6, 1.3.8.7, 1.3.8.8, 1.3.8.9, 1.3.99.-, 1.3.99.3
   FAD + Tetradecanoyl-CoA (n-C14:0CoA) <-> FADH2 + Trans-Tetradec-2-enoyl-CoA  (cytosol)
   Genes: k141_153_flag_0_multi_176_9833_len_253373_202 or k141_179_flag_1_multi_180_9957_len_502919_30 or k141_180_flag_0_multi_176_9869_len_322756_80 or k141_6_flag_0_multi_177_7752_len_19041_14

25. 3-cis-2-trans-enoyl-CoA isomerase (CTECOAI6), EC 5.3.3.8
   Tetradecenoyl-CoA (n-C14:1CoA) <-> Trans-Tetradec-2-enoyl-CoA  (cytosol)
   Genes: k141_153_flag_0_multi_176_9833_len_253373_138 or k141_180_flag_0_multi_176_9869_len_322756_30 or k141_6_flag_0_multi_177_7752_len_19041_15

26. Acetyl-CoA C-acyltransferase (tetradecanoyl-CoA) (r) (ACACT7r), EC 2.3.1.155, 2.3.1.16, 2.3.1.9
   Acetyl-CoA + Tetradecanoyl-CoA (n-C14:0CoA) <-> 3-Oxohexadecanoyl-CoA + CoA  (cytosol)
   Genes: k141_179_flag_1_multi_180_9957_len_502919_31

27. 3-hydroxyacyl-CoA dehydrogenase (3-oxohexadecanoyl-CoA) (HACD7), EC 1.1.1.211, 1.1.1.35
   3-Oxohexadecanoyl-CoA + H+ + NADH <-> (S)-3-Hydroxyhexadecanoyl-CoA + NAD+  (cytosol)
   Genes: k141_160_flag_0_multi_181_9858_len_305387_282 or k141_180_flag_0_multi_176_9869_len_322756_81

28. 3-hydroxyacyl-CoA dehydratase (3-hydroxyhexadecanoyl-CoA) (ECOAH7), EC 4.2.1.17, 4.2.1.74
   (S)-3-Hydroxyhexadecanoyl-CoA <-> H2O + Trans-Hexadec-2-enoyl-CoA  (cytosol)
   Genes: k141_153_flag_0_multi_176_9833_len_253373_138 or k141_180_flag_0_multi_176_9869_len_322756_30 or k141_6_flag_0_multi_177_7752_len_19041_15

29. Acyl-CoA dehydrogenase (hexadecanoyl-CoA) (ACOAD7f), EC 1.3.3.6, 1.3.8.7, 1.3.8.8, 1.3.8.9, 1.3.99.-, 1.3.99.3
   FAD + Palmitoyl-CoA (n-C16:0CoA) <-> FADH2 + Trans-Hexadec-2-enoyl-CoA  (cytosol)
   Genes: k141_153_flag_0_multi_176_9833_len_253373_202 or k141_179_flag_1_multi_180_9957_len_502919_30 or k141_180_flag_0_multi_176_9869_len_322756_80 or k141_6_flag_0_multi_177_7752_len_19041_14

30. 3-cis-2-trans-enoyl-CoA isomerase (CTECOAI7), EC 5.3.3.8
   Hexadecenoyl-CoA (n-C16:1CoA) <-> Trans-Hexadec-2-enoyl-CoA  (cytosol)
   Genes: k141_153_flag_0_multi_176_9833_len_253373_138 or k141_180_flag_0_multi_176_9869_len_322756_30 or k141_6_flag_0_multi_177_7752_len_19041_15

31. Acetyl-CoA carboxylase (ACCOAC), EC 6.4.1.2
   Acetyl-CoA + ATP + Bicarbonate -> ADP + H+ + Malonyl CoA + Phosphate  (cytosol)
   Genes: k141_26_flag_0_multi_179_9835_len_128054_68 or (k141_153_flag_0_multi_176_9833_len_253373_176 and k141_153_flag_0_multi_176_9833_len_253373_218 and k141_160_flag_0_multi_181_9858_len_305387_247) or (k141_153_flag_0_multi_176_9833_len_253373_218 and k141_153_flag_0_multi_176_9833_len_253373_219 and k141_160_flag_0_multi_181_9858_len_305387_247) or (k141_153_flag_0_multi_176_9833_len_253373_218 and k141_160_flag_0_multi_181_9858_len_305387_247 and k141_26_flag_0_multi_179_9835_len_128054_68) or (k141_153_flag_0_multi_176_9833_len_253373_218 and k141_153_flag_0_multi_176_9833_len_253373_219 and k141_160_flag_0_multi_181_9858_len_305387_247 and k141_26_flag_0_multi_179_9835_len_128054_68)

32. Malonyl-CoA-ACP transacylase (MCOATA), EC 2.3.1.-, 2.3.1.0, 2.3.1.39, 2.3.1.85, 2.3.1.86
   Acyl carrier protein + Malonyl CoA <-> CoA + Malonyl-[acyl-carrier protein]  (cytosol)
   Genes: k141_153_flag_0_multi_176_9833_len_253373_24 or k141_153_flag_0_multi_176_9833_len_253373_26 or k141_2_flag_1_multi_165_9900_len_397522_305 or (k141_153_flag_0_multi_176_9833_len_253373_24 and k141_153_flag_0_multi_176_9833_len_253373_26)

33. Acetyl-CoA C-acyltransferase (3-oxovaleryl-CoA) (VCACT)
   Acetyl-CoA + Propanoyl-CoA <-> 3-Ocopentanoyl-CoA + CoA  (cytosol)
   Genes: k141_179_flag_1_multi_180_9957_len_502919_31

34. 3-hydroxyacyl-CoA dehydrogenase (3-hydroxyacyl-CoA dehydrogenase (3-oxovaleryl-CoA)) (HVCD)
   3-Ocopentanoyl-CoA + H+ + NADH <-> 3-Hydroxypentoyl-CoA + NAD+  (cytosol)
   Genes: k141_160_flag_0_multi_181_9858_len_305387_282 or k141_180_flag_0_multi_176_9869_len_322756_81

35. 3-hydroxyacyl-CoA dehydratase (3-hydroxypentanoyl-CoA) (VECOAH)
   3-Hydroxypentoyl-CoA <-> H2O + Pent-2-enoyl-CoA  (cytosol)
   Genes: k141_153_flag_0_multi_176_9833_len_253373_138 or k141_180_flag_0_multi_176_9869_len_322756_30 or k141_6_flag_0_multi_177_7752_len_19041_15

36. Acyl-CoA dehydrogenase (butanoyl-CoA) (ACOAD1f), EC 1.3.3.6, 1.3.8.1, 1.3.8.7, 1.3.99.-, 1.3.99.3
   Butanoyl-CoA + FAD -> Crotonoyl-CoA + FADH2  (cytosol)
   Genes: k141_153_flag_0_multi_176_9833_len_253373_202 or k141_179_flag_1_multi_180_9957_len_502919_30 or k141_180_flag_0_multi_176_9869_len_322756_80 or k141_6_flag_0_multi_177_7752_len_19041_14

37. Acyl-CoA dehydrogenase (octadecanoyl-CoA) (ACOAD8f)
   FAD + Stearoyl-CoA (n-C18:0CoA) <-> FADH2 + Trans-Octadec-2-enoyl-CoA  (cytosol)
   Genes: k141_153_flag_0_multi_176_9833_len_253373_202 or k141_179_flag_1_multi_180_9957_len_502919_30 or k141_180_flag_0_multi_176_9869_len_322756_80 or k141_6_flag_0_multi_177_7752_len_19041_14

38. 3-cis-2-trans-enoyl-CoA isomerase (CTECOAI8), EC 5.3.3.8
   Octadecenoyl-CoA (n-C18:1CoA) <-> Trans-Octadec-2-enoyl-CoA  (cytosol)
   Genes: k141_153_flag_0_multi_176_9833_len_253373_138 or k141_180_flag_0_multi_176_9869_len_322756_30 or k141_6_flag_0_multi_177_7752_len_19041_15

39. 3-hydroxyacyl-CoA dehydratase (3-hydroxyoctadecanoyl-CoA) (ECOAH8), EC 4.2.1.134, 4.2.1.17
   (S)-3-Hydroxyoctadecanoyl-CoA <-> H2O + Trans-Octadec-2-enoyl-CoA  (cytosol)
   Genes: k141_153_flag_0_multi_176_9833_len_253373_138 or k141_180_flag_0_multi_176_9869_len_322756_30 or k141_6_flag_0_multi_177_7752_len_19041_15

40. 3-hydroxyacyl-CoA dehydrogenase (3-oxooctadecanoyl-CoA), peroxisomal (HACD8), EC 1.1.1.35
   3-Oxooctadecanoyl-CoA + H+ + NADH <-> (S)-3-Hydroxyoctadecanoyl-CoA + NAD+  (cytosol)
   Genes: k141_160_flag_0_multi_181_9858_len_305387_282 or k141_180_flag_0_multi_176_9869_len_322756_81

Genes: k141_103_flag_1_multi_176_0000_len_79598_16, k141_179_flag_1_multi_180_9957_len_502919_31, k141_26_flag_0_multi_179_9835_len_128054_68, k141_153_flag_0_multi_176_9833_len_253373_176, k141_153_flag_0_multi_176_9833_len_253373_218, k141_160_flag_0_multi_181_9858_len_305387_247, k141_153_flag_0_multi_176_9833_len_253373_219, k141_153_flag_0_multi_176_9833_len_253373_202, k141_179_flag_1_multi_180_9957_len_502919_30, k141_180_flag_0_multi_176_9869_len_322756_80, k141_6_flag_0_multi_177_7752_len_19041_14, k141_153_flag_0_multi_176_9833_len_253373_138, k141_180_flag_0_multi_176_9869_len_322756_30, k141_6_flag_0_multi_177_7752_len_19041_15, k141_160_flag_0_multi_181_9858_len_305387_282, k141_180_flag_0_multi_176_9869_len_322756_81, k141_153_flag_0_multi_176_9833_len_253373_24, k141_153_flag_0_multi_176_9833_len_253373_26, k141_2_flag_1_multi_165_9900_len_397522_305